AGORA2 Blautia nov ERR1022294: Valine, leucine, and isoleucine metabolism
Organism: Blautia nov ERR1022294
20 reactions and 13 genes.

reaction | equation | compartment | EC | gene rule | PMID
23DHMPO: (R)-2,3-Dihydroxy-3-methylpentanoate:NADP+ oxidoreductase | (R)-2,3-Dihydroxy-3-methylpentanoate + NADP+ ⇌ (R)-3-Hydroxy-3-methyl-2-oxopentanoate + H+ + NADPH | cytosol | 1.1.1.86 | ERR1022294.contigs.RAST.CDS.3880 | -
2AHBUTI: (S)-2-Aceto-2-hydroxybutanoate isomerase | (S)-2-Aceto-2-hydroxybutanoate ⇌ (R)-3-Hydroxy-3-methyl-2-oxopentanoate | cytosol | 1.1.1.86, 5.4.99.3 | ERR1022294.contigs.RAST.CDS.3880 | -
DHAD1: dihydroxy-acid dehydratase (2,3-dihydroxy-3-methylbutanoate) | (R)-2,3-Dihydroxy-3-methylbutanoate → 3-methyl-2-oxobutanoate + H2O | cytosol | 4.2.1.9 | ERR1022294.contigs.RAST.CDS.271 | -
3MOBS: 3-methyl-2-oxobutanoate synthase | 3-Carboxy-3-hydroxy-4-methylpentanoate + CoA + H+ ⇌ 3-methyl-2-oxobutanoate + Acetyl-CoA + H2O | cytosol | 2.3.3.13, 4.1.3.12 | ERR1022294.contigs.RAST.CDS.3893 | -
VALTA: Valine Transaminase | 2-Oxoglutarate + L-valine ⇌ 3-methyl-2-oxobutanoate + L-glutamate | cytosol | 2.6.1.42, 2.6.1.6 | ERR1022294.contigs.RAST.CDS.2270 | -
ILETA: Isoleucine Transaminase | 2-Oxoglutarate + L-isoleucine ⇌ 3-methyl-2-oxopentanoate + L-glutamate | cytosol | 2.6.1.42 | ERR1022294.contigs.RAST.CDS.2270 | -
OIVD3: 2-oxoisovalerate dehydrogenase (acylating; 3-methyl-2-oxopentanoate) | 3-methyl-2-oxopentanoate + CoA + NAD+ → 2-methylbutanoyl-CoA(4-) + CO2 + NADH | cytosol | 1.2.1.25 | - | -
LEUTA: Leucine Transaminase | 2-Oxoglutarate + L-leucine ⇌ 4-methyl-2-oxopentanoate + L-glutamate | cytosol | 2.6.1.42, 2.6.1.6, 2.6.1.67 | ERR1022294.contigs.RAST.CDS.2270 | -
OIVD1r: 2-oxoisovalerate dehydrogenase (acylating; 4-methyl-2-oxopentaoate) | 4-methyl-2-oxopentanoate + CoA + NAD+ ⇌ CO2 + Isovaleryl-CoA + NADH | cytosol | 1.2.1.25 | - | -
DHAD2: Dihydroxy-acid dehydratase (2,3-dihydroxy-3-methylpentanoate) | (R)-2,3-Dihydroxy-3-methylpentanoate → 3-methyl-2-oxopentanoate + H2O | cytosol | 4.2.1.9 | ERR1022294.contigs.RAST.CDS.271 | -
IPMDr: 3-isopropylmalate dehydrogenase (EC 1.1.1.85) | 3-Carboxy-2-hydroxy-4-methylpentanoate + NAD+ ⇌ 3-Carboxy-4-methyl-2-oxopentanoate + H+ + NADH | cytosol | 1.1.1.85 | ERR1022294.contigs.RAST.CDS.272 | -
IPPMIa: 3-isopropylmalate dehydratase | 3-Carboxy-2-hydroxy-4-methylpentanoate ⇌ 2-Isopropylmaleate + H2O | cytosol | 4.2.1.33 | ERR1022294.contigs.RAST.CDS.3883 or ERR1022294.contigs.RAST.CDS.3882 or (ERR1022294.contigs.RAST.CDS.3883 and ERR1022294.contigs.RAST.CDS.3882) | -
IPPMIb: 2-isopropylmalate hydratase | 2-Isopropylmaleate + H2O ⇌ 3-Carboxy-3-hydroxy-4-methylpentanoate | cytosol | 4.2.1.33 | ERR1022294.contigs.RAST.CDS.3883 or ERR1022294.contigs.RAST.CDS.3882 or (ERR1022294.contigs.RAST.CDS.3883 and ERR1022294.contigs.RAST.CDS.3882) | -
KARA1: ketol-acid reductoisomerase (2,3-dihydroxy-3-methylbutanoate) | (R)-2,3-Dihydroxy-3-methylbutanoate + NADP+ ⇌ (S)-2-Acetolactate + H+ + NADPH | cytosol | 1.1.1.86 | ERR1022294.contigs.RAST.CDS.3880 | -
ACLS_b: 2-Acetolactate pyruvate-lyase (carboxylating) | (S)-2-Acetolactate + Thiamine diphosphate ⇌ Hydroxy ethyl Thiamin diphosphate + Pyruvate | cytosol | 2.2.1.6 | (ERR1022294.contigs.RAST.CDS.3879 or ERR1022294.contigs.RAST.CDS.2816) and (ERR1022294.contigs.RAST.CDS.2817 or ERR1022294.contigs.RAST.CDS.557 or ERR1022294.contigs.RAST.CDS.270) | -
ACHBPL: (S)-2-Aceto-2-hydroxybutanoate pyruvate-lyase (carboxylating) | 2-Oxobutanoate + Hydroxy ethyl Thiamin diphosphate ⇌ (S)-2-Aceto-2-hydroxybutanoate + Thiamine diphosphate | cytosol | 2.2.1.6 | (ERR1022294.contigs.RAST.CDS.270 or ERR1022294.contigs.RAST.CDS.2817 or ERR1022294.contigs.RAST.CDS.557) and (ERR1022294.contigs.RAST.CDS.2816 or ERR1022294.contigs.RAST.CDS.3879) | -
ACLS_a: pyruvatethiamin diphosphate acetaldehydetransferase | H+ + Pyruvate + Thiamine diphosphate → CO2 + Hydroxy ethyl Thiamin diphosphate | cytosol | 2.2.1.6 | (ERR1022294.contigs.RAST.CDS.557 or ERR1022294.contigs.RAST.CDS.2817 or ERR1022294.contigs.RAST.CDS.270) and (ERR1022294.contigs.RAST.CDS.3879 or ERR1022294.contigs.RAST.CDS.2816) | -
ALACI: (S)-2-Acetolactate isomerase | (S)-2-Acetolactate ⇌ 2-Oxo-3-hydroxyisovalerate | cytosol | 5.4.99.3, 1.1.1.86 | ERR1022294.contigs.RAST.CDS.3880 | -
KARA3: ketol-acid reductoisomerase (2,3-dihydroxy-3-methylbutanoate) | (R)-2,3-Dihydroxy-3-methylbutanoate + NADP+ ⇌ 2-Oxo-3-hydroxyisovalerate + H+ + NADPH | cytosol | 1.1.1.86 | ERR1022294.contigs.RAST.CDS.3880 | -
MMSAD2: methylmalonate-semialdehyde dehydrogenase (propanol) | CoA + NAD+ + Propanal → H+ + NADH + Propanoyl-CoA | cytosol | 1.2.1.27 | ERR1022294.contigs.RAST.CDS.3574 | -

Genes: ERR1022294.contigs.RAST.CDS.3880, ERR1022294.contigs.RAST.CDS.3893, ERR1022294.contigs.RAST.CDS.270, ERR1022294.contigs.RAST.CDS.2817, ERR1022294.contigs.RAST.CDS.557, ERR1022294.contigs.RAST.CDS.2816, ERR1022294.contigs.RAST.CDS.3879, ERR1022294.contigs.RAST.CDS.271, ERR1022294.contigs.RAST.CDS.2270, ERR1022294.contigs.RAST.CDS.272, ERR1022294.contigs.RAST.CDS.3883, ERR1022294.contigs.RAST.CDS.3882, ERR1022294.contigs.RAST.CDS.3574